418136.12 (emmamglass/Bacterial_Pathogens_GENRE_Database), a genome-scale metabolic model of Francisella tularensis subsp. tularensis WY96-3418: subsystems with one or two reactions
The model file names no subsystems; reactions are grouped by the subsystem or pathway that their identifiers have in BiGG, VMH, KEGG or MetaCyc, so a group may be only a fragment of its pathway.
Identifiers like lpak:GDS87_19780 are KEGG genes, often of other species, which seem to stand in for this genome's matching genes.

Biosynthesis of unsaturated fatty acids
1. rxn07573 (rxn07573_c), EC 1.1.1.-
   3-Oxostearoyl-CoA + NADPH + H+ <=> 3-Hydroxystearoyl-CoA + NADP  (cytosol)
   Genes: lpak:GDS87_19780 or ftu:FTT_1375 or csq:CSCA_4765 or baco:OXB_1758 or fll:EI427_03530 or ftm:FTM_0991 or abi:Aboo_0217 or spsc:E2P86_05935 or ftq:RO31_1330

unsaturated, even numbered fatty acid beta-oxidation
1. Atech2 (rxn32636_c), EC 4.2.1.119, 4.2.1.17, 4.2.1.55
   3-Hydroxybutanoyl-CoA <=> H2O + Crotonyl-CoA  (cytosol)
   Genes: dex:HWD60_13890

Synthesis and degradation of ketone bodies
1. 3-Hydroxybutanoate:Nad+ Oxidoreductase, Glyoxysome (rxn34633_c), EC 1.1.1.30
   (R)-3-Hydroxybutanoate + NAD <=> NADH + H+ + Acetoacetate  (cytosol)
   Genes: ftq:RO31_1067 or ftn:FTN_0807
2. Acetoacetate Carboxy-Lyase (Acetone-Forming) (rxn00995_c), EC 4.1.1.4
   Acetoacetate + H+ => Acetone + CO2  (cytosol)
   Genes: ftq:RO31_1069

Sulfur metabolism
1. thiosulfate:cyanide sulfurtranserase (rxn01416_c), EC 2.8.1.1
   HCN + H2S2O3 <=> Thiocyanate + Sulfite + H+  (cytosol)
   Genes: ftw:FTW_1986

Arachidonic acid metabolism
1. Glutathione: 15-HPETE oxidoreductase (rxn04841_c), EC 1.11.1.9
   2 GSH + 15(S)-HPETE => Oxidized glutathione + 15(S)-HETE + H2O  (cytosol)
   Genes: ftu:FTT_0733
2. Glutathione: 5-HPETE oxidoreductase (rxn04840_c), EC 1.11.1.9
   5(S)-HPETE + 2 GSH => 5-HETE + H2O + Oxidized glutathione  (cytosol)
   Genes: ftu:FTT_0733

molybdenum cofactor biosynthesis
1. ATP:molybdopterin adenylyltransferase (rxn16574_c), EC 2.7.7.75
   Molybdopterin + ATP <=> 5'-O-{[({[(5aR,8R,9aR)-2-amino-4-oxo-6-sulfanyl-7-sulfido-3,5,5a,8,9a,10-hexahydro-4H-pyrano[3,2-g]pteridin-8-yl]methoxy}phosphinato)oxy]phosphinato}adenosine + PPi  (cytosol)
   Genes: bbay:A4V04_07180
2. Adenylyl-Molybdopterin:Molybdate Molybdate Transferase (Amp-Forming) (rxn16583_c), EC 2.10.1.1
   Molybdate + 5'-O-{[({[(5aR,8R,9aR)-2-amino-4-oxo-6-sulfanyl-7-sulfido-3,5,5a,8,9a,10-hexahydro-4H-pyrano[3,2-g]pteridin-8-yl]methoxy}phosphinato)oxy]phosphinato}adenosine + H+ <=> Mo-molybdopterin + H2O + AMP  (cytosol)
   Genes: lxl:KDY119_02433 or iva:Isova_2221 or aai:AARI_04680

sulfide oxidation III (persulfide dioxygenase)
1. S-sulfanylglutathione:oxygen oxidoreductase (rxn14050_c), EC 1.13.11.18
   S-Sulfanylglutathione + H2O + O2 => GSH + H+ + Sulfite  (cytosol)
   Genes: fto:X557_03390

Carotenoid biosynthesis
1. 15-cis-phytoene:acceptor oxidoreductase (rxn16538_c), EC 1.3.99.28, 1.3.99.29, 1.3.99.30
   15-cis-Phytoene + A <=> Phytofluene + AH2  (cytosol)
   Genes: falb:HYN59_11345
2. Neurosporene, hydrogen-donor:oxygen oxidoreductase (rxn06792_c), EC 1.3.5.6, 1.3.99.26, 1.3.99.30
   Neurosporene + O2 + AH2 <=> Lycopene + 2 H2O + A  (cytosol)
   Genes: falb:HYN59_11345

Caprolactam degradation
1. epsilon-Caprolactone lactonohydrolase (rxn02663_c), EC 3.1.1.-, 3.1.1.17
   2-Oxepanone + H2O => 6-Hydroxyhexanoate + H+  (cytosol)
   Genes: gmr:GmarT_39380
2. N-cyclohexylformamide hydro-lyase (rxn04023_c), EC 4.2.1.103
   N-Cyclohexylformamide + H+ <=> Cyclohexyl isocyanide + H2O  (cytosol)
   Genes: gur:Gura_3530

pyruvate fermentation to acetate and lactate I
1. Pyruvate Dehydrogenase (rxn30418_c), EC 1.2.1.-, 1.2.1.M10, 1.2.4.1
   NAD + CoA + Pyruvate <=> NADH + CO2 + Acetyl-CoA  (cytosol)
   Genes: ftw:FTW_0809 or stj:SALIVA_0696 or ftw:FTW_0808 or ftw:FTW_0810

Zeatin biosynthesis
1. delta2-isopentenyl-diphosphate:tRNA isopentenyltransferase (rxn14073_c), EC 2.5.1.75
   tRNA + DMAPP <=> tRNA containing 6-isopentenyladenosine + PPi  (cytosol)
   Genes: ftu:FTT_0629
2. N6-dimethylallyladenine:(acceptor) oxidoreductase (rxn06952_c), EC 1.5.99.12
   N6-Dimethylallyladenine + H2O + A <=> 3-Methylbut-2-enal + Adenine + AH2  (cytosol)
   Genes: amr:AM1_0780

superpathway of (Kdo)2-lipid A biosynthesis
1. D-Arabinose-5-Phosphate Aldose-Ketose-Isomerase (rxn32044_c), EC 5.3.1.13
   D-Ribulose5-phosphate <=> D-Arabinose5-phosphate  (cytosol)
   Genes: ftw:FTW_0585

cyanate degradation
1. Carbonic acid hydro-lyase (rxn37640_c), EC 4.2.1.1
   H+ + H2CO3 <=> H2O + CO2  (cytosol)
   Genes: ftu:FTT_0592 or agu:AS4_30450 or alg:AQULUS_11450

Carbon fixation in photosynthetic organisms
1. Transketolase, Putative (rxn31366_c), EC 2.2.1.1
   D-fructose-6-phosphate + Glyceraldehyde3-phosphate <=> D-Xylulose5-phosphate + D-Erythrose4-phosphate  (cytosol)
   Genes: ftw:FTW_0522
2. Sedoheptulose 1,7-Bisphosphate D-Glyceraldehyde-3-Phosphate-Lyase (rxn31868_c), EC 4.1.2.-, 4.1.2.13
   D-Erythrose4-phosphate + Glycerone-phosphate <=> Sedoheptulose 1,7-bisphosphate  (cytosol)
   Genes: ftu:FTT_1365c

superpathway of cytosolic glycolysis (plants), pyruvate dehydrogenase and TCA cycle
1. 2-Oxoglutarate dehydrogenase complex (rxn17745_c), EC 1.2.1.M9, 1.2.4.2, 1.8.1.4
   NAD + CoA + 2-Oxoglutarate <=> Succinyl-CoA + NADH + CO2  (cytosol)
   Genes: stj:SALIVA_0696 or ftu:FTT_0077 or ftw:FTW_0810 or ftw:FTW_0152

Styrene degradation
1. Acrylamidase (rxn38278_c), EC 3.5.1.4
   Acrylamide + H2O => Acrylate + NH3  (cytosol)
   Genes: lagg:B0E33_10030 or vei:Veis_0353

Histidine metabolism
1. L-Histidine Carboxy-Lyase (Histamine-Forming) (rxn32347_c), EC 4.1.1.22, 4.1.1.28
   H+ + L-Histidine => Histamine + CO2  (cytosol)
   Genes: ftw:FTW_1064
2. Imidazole acetaldehyde:NAD+ oxidoreductase (rxn32516_c), EC 1.2.1.3
   Imidazole acetaldehyde + H2O + NAD <=> 4-Imidazoleacetate + NADH + 2 H+  (cytosol)
   Genes: ftw:FTW_0988

Phenylpropanoid biosynthesis
1. S-Adenosyl-L-Methionine:Caffeoyl-Coa 3-O-Methyltransferase (rxn33703_c), EC 2.1.1.104
   5-Hydroxyferuloyl-CoA + S-Adenosyl-L-methionine <=> Sinapoyl-CoA + S-Adenosyl-homocysteine + H+  (cytosol)
   Genes: frt:F7308_1931 or ftq:RO31_0708

N-Glycan biosynthesis
1. GDPmannose:dolichyl-phosphate O-beta-D-mannosyltransferase (rxn05918_c), EC 2.4.1.83
   GDP-mannose + Dolichyl phosphate + H+ <=> Dolichyl phosphate D-mannose + GDP  (cytosol)
   Genes: ton:TON_1918

Glycosphingolipid biosynthesis - ganglio series
1. N-Acetyl-D-galactosaminyl-(N-acetylneuraminyl)-D-galactosyl-D- glucosylceramide N-acetylhexosaminohydrolase (rxn15478_c), EC 3.2.1.52
   GM2 + H2O <=> N-Acetyl-beta-D-galactosamine + GM3  (cytosol)
   Genes: frt:F7308_1204 or ark:D6B99_12610

beta-alanine biosynthesis II
1. Propionate--Coa Ligase (rxn28089_c), EC 6.2.1.1, 6.2.1.17
   ATP + CoA + Propionate => Propionyl-CoA + PPi + AMP + H+  (cytosol)
   Genes: ftn:FTN_0730 or ftq:RO31_0870

Penicillin and cephalosporin biosynthesis
1. rxn03327 (rxn03327_c), EC 1.21.3.1
   ACV + O2 => Isopenicillin N + 2 H2O  (cytosol)
   Genes: psuu:Psuf_059690
2. Penicillin hydrolase (rxn07099_c), EC 3.5.2.6
   Penam + H2O <=> Penicilloic acid + H+  (cytosol)
   Genes: ftw:FTW_1117 or ftu:FTT_0681c

Naphthalene degradation
1. Alcohol:Nad+ Oxidoreductase (rxn31891_c), EC 1.1.1.1
   (2-Naphthyl)methanol + NAD <=> 2-Naphthaldehyde + NADH + H+  (cytosol)
   Genes: ftm:FTM_0472
2. 1-Hydroxymethylnaphthalene:Nad+ Oxidoreductase (rxn04726_c), EC 1.1.1.1
   1-Naphthalenemethanol + NAD <=> 1-Naphthaldehyde + NADH + H+  (cytosol)
   Genes: ftm:FTM_0472

Retinol metabolism
1. Retinol Dehydrogenase (rxn32074_c), EC 1.1.1.1, 1.1.1.105
   Retinol + NAD <=> Retinal + NADH + H+  (cytosol)
   Genes: ftm:FTM_0472

C5-Branched dibasic acid metabolism
1. Itaconate--CoA ligase (ADP-forming) (rxn30152_c), EC 6.2.1.5
   Itaconate + ATP + CoA <=> Itaconyl-CoA + ADP + Phosphate  (cytosol)
   Genes: ftu:FTT_0503c or ftw:FTW_1561

Nitrogen metabolism
1. ATP:carbamate phosphotransferase (rxn01016_c), EC 2.7.2.2
   Carbamate + ATP <=> ADP + Carbamoylphosphate  (cytosol)
   Genes: ftu:FTT_1663 or haxi:HAALTHF_04080n or ftu:FTT_1664
2. reduced ferredoxin:dinitrogen oxidoreductase (ATP-hydrolysing) (rxn06874_c), EC 1.18.6.1
   N2 + 16 H2O + 16 ATP + 8 Reducedferredoxin <=> 16 ADP + 16 Phosphate + 2 NH3 + 6 H+ + 8 Oxidizedferredoxin + H2  (cytosol)
   Genes: blab:EYS05_10065

Butirosin and neomycin biosynthesis
1. FMNH2:NAD+ oxidoreductase (rxn03974_c), EC 1.5.1.-, 1.5.1.29, 1.5.1.39
   FMNH2 + NAD <=> NADH + FMN + H+  (cytosol)
   Genes: lcr:LCRIS_01859

D-Alanine metabolism
1. ALAR (rxn38030_c), EC 5.1.1.1
   L-Alanine <=> D-Alanine  (cytosol)
   Genes: ftw:FTW_1439
2. ALAALAr (rxn38070_c), EC 6.3.2.4
   2 D-Alanine + ATP => ADP + Phosphate + H+ + Ala-Ala  (cytosol)
   Genes: fpsz:AMR72_04580 or ftw:FTW_1906

Biosynthesis of ansamycins
1. 1-deoxy-1-imino-D-erythrose 4-phosphate synthase (rxn38499_c), EC 2.2.1.1
   Aminofructose 6-phosphate + ribose-5-phosphate <=> Iminoerythrose 4-phosphate + Sedoheptulose7-phosphate  (cytosol)
   Genes: ftw:FTW_0522

Glucosinolate biosynthesis
1. L-methionine:2-oxo-acid aminotransferase (rxn14382_c), EC 2.6.1.-, 2.6.1.88
   2-Oxo acid + L-Methionine <=> 4-methylthio 2-oxobutyrate + L-Amino acid  (cytosol)
   Genes: ftw:FTW_0471

Steroid hormone biosynthesis
1. Estrone 3-sulfate sulfohydrolase (rxn02798_c), EC 3.1.6.1, 3.1.6.2
   Estrone 3-sulfate + H2O => Estrone + Sulfate + H+  (cytosol)
   Genes: vir:X953_15095

Geraniol degradation
1. 3-methylcrotonyl-CoA:acetyl-CoA C-acyltransferase (rxn07884_c), EC 2.3.1.-, 2.3.1.16
   5-Methyl-3-oxo-4-hexenoyl-CoA + CoA <=> Acetyl-CoA + Dimethylacryloyl-CoA  (cytosol)
   Genes: ftw:FTW_0400
2. 7-methyl-3-oxo-6-octenoyl-CoA:acetyl-CoA C-acyltransferase (rxn07880_c), EC 2.3.1.-, 2.3.1.16
   7-Methyl-3-oxo-6-octenoyl-CoA + CoA <=> 5-Methylhex-4-enoyl-CoA + Acetyl-CoA  (cytosol)
   Genes: ftw:FTW_0400

Ethylbenzene degradation
1. R05506 (rxn33363_c), EC 2.3.1.-, 2.3.1.16
   Benzoyl acetyl-CoA + CoA <=> Acetyl-CoA + Benzoyl-CoA  (cytosol)
   Genes: ftw:FTW_0400

Polyketide sugar unit biosynthesis
1. dTDP-4-amino-4,6-dideoxy-D-glucose:2-oxoglutarate aminotransferase (rxn01999_c), EC 2.6.1.33
   dTDP-4-amino-4,6-dideoxy-D-glucose + 2-Oxoglutarate <=> L-Glutamate + dTDP-4-oxo-6-deoxy-D-glucose  (cytosol)
   Genes: esh:C1N69_14925

Insect hormone biosynthesis
1. rxn11532 (rxn11532_c)
   Farnesal <=> Farnesoic acid  (cytosol)
   Genes: ftw:FTW_0988

Limonene and pinene degradation
1. Aldehyde:NAD+ oxidoreductase (rxn04234_c), EC 1.2.1.3
   Perillaldehyde + H2O + NAD <=> Perillic acid + NADH + 2 H+  (cytosol)
   Genes: ftw:FTW_0988

Kdo transfer to lipid IVA III (Chlamydia)
1. Cmp-3-Deoxy-D-Manno-Oct-2-Ulosonate:(Kdo)2-Lipid Iva 3-Deoxy-D-Manno-Oct-2-Ulosonate Transferase [(2->8) Glycosidic Bond-Forming] (rxn16607_c), EC 2.4.99.14
   CMP-KDO + kdo2-lipid iva <=> Kdo3-lipid IVA + CMP + H+  (cytosol)
   Genes: ftu:FTT_1561

Cyanoamino acid metabolism
1. (5-Glutamyl)-peptide:amino-acid 5-glutamyltransferase (rxn02791_c), EC 2.3.2.2
   L-3-Cyanoalanine + L-Glutamate <=> gamma-Glutamyl-beta-cyanoalanine + H2O  (cytosol)
   Genes: ftw:FTW_1228

holomycin biosynthesis
1. rxn45219_c
   ATP + L-Cysteine + ACP <=> PPi + AMP  (cytosol)

yersiniabactin biosynthesis
1. rxn44229_c
   (salicyl)adenylate + 6 NADPH + 3 S-Adenosyl-L-methionine + 3 H+ + Malonyl-CoA + 3 L-Cysteine <=> Yersiniabactin + 8 H2O + 6 NADP + CoA + AMP  (cytosol)
2. yersiniabactin synthase (rxn21403_c)
   (salicyl)adenylate + NADPH + 3 S-Adenosyl-L-methionine + 8 H+ + Malonyl-CoA + 3 L-Cysteine => Yersiniabactin + 8 H2O + NADP + CoA + AMP + 3 S-Adenosyl-homocysteine  (cytosol)

lovastatin biosynthesis
1. Acyl-Coa:Malonyl-Coa C-Acyltransferase (Decarboxylating, Oxoacyl- And Enoyl-Reducing, Thioester-Hydrolysing) (rxn07217_c), EC 2.3.1.161
   11 NADPH + S-Adenosyl-L-methionine + Acetyl-CoA + 18 H+ + 8 Malonyl-CoA => Dihydromonacolin L + 6 H2O + 11 NADP + 9 CoA + 8 CO2 + S-Adenosyl-homocysteine  (cytosol)

indolmycin biosynthesis
1. rxn46162_c, EC 2.6.1.99
   Pyruvate + L-Tryptophan => L-Alanine  (cytosol)

oleate biosynthesis III (cyanobacteria)
1. glycerol-3-phosphate acyltransferase (C18:0) (rxn34959_c)
   Glycerol-3-phosphate + Stearoyl-[acyl-carrier protein] <=> ACP + 1-octadecanoyl-sn-glycerol 3-phosphate  (cytosol)

superpathway of coenzyme A biosynthesis III (mammals)
1. type III pantothenate kinase (rxn42076_c), EC 2.7.1.33
   ADP + H+ => ATP + PAN  (cytosol)

superpathway of L-arginine, putrescine, and 4-aminobutanoate degradation
1. rxn41010_c, EC 6.3.1.11
   ATP + L-Glutamate + Putrescine => ADP + Phosphate + H+  (cytosol)

adenosylcobalamin biosynthesis I (anaerobic)
1. rxn41859_c, EC 4.99.1.3
   Co2+ + Sirohydrochlorin <=> 2 H+  (cytosol)

nitrogen fixation I (ferredoxin)
1. NITROGENASE-RXN (rxn20289_c), EC 1.18.6.1
   8 Reduced-ferredoxins + 16 H2O + 16 ATP + N2 <=> 8 Oxidized-ferredoxins + 16 ADP + 16 Phosphate + 2 NH3 + 6 H+ + H2  (cytosol)

L-proline biosynthesis II (from arginine)
1. L-Citrulline N5-carbamoyldihydrolase (rxn00465_c), EC 3.5.1.20
   H2O + 2 H+ + Citrulline <=> CO2 + NH3 + Ornithine  (cytosol)

1,3-propanediol biosynthesis (engineered)
1. D-glucose transport in via proton symport (periplasm) (rxn08616_c)
   D-Glucose [extracellular] + H+ [extracellular] <=> D-Glucose [cytosol] + H+ [cytosol]

nitrite-dependent anaerobic methane oxidation
1. R09996 (rxn16842_c)
   2 NO <=> O2 + N2  (cytosol)

nitrogen fixation II (flavodoxin)
1. Reduced Flavodoxin:Dinitrogen Oxidoreductase (Atp-Hydrolysing) (rxn20288_c), EC 1.19.6.1
   H2O + ATP + 7 H+ + N2 + 6 Reduced-flavodoxins <=> ADP + Phosphate + 2 NH3 + 6 Oxidized-flavodoxins  (cytosol)